Peptidoglycan biosynthesis - Kosakonia sp. SMBL-WEM22
KEGG pathway kob00550
Organism: Kosakonia sp. SMBL-WEM22 (Prokaryotes > Bacteria > Enterobacteria > Kosakonia)
Projected from a reference pathway through KEGG orthologs, so not all of it need apply to this organism.
Class: Metabolism > Glycan biosynthesis and metabolism

Reactions:
  UDP-N-acetyl-alpha-D-glucosamine => UDP-N-acetyl-3-(1-carboxyvinyl)-D-glucosamine. Phosphoenolpyruvate + UDP-N-acetyl-alpha-D-glucosamine <=> UDP-N-acetyl-3-(1-carboxyvinyl)-D-glucosamine + Orthophosphate (R00660, EC 2.5.1.7). Catalysed by UDP-N-acetylglucosamine 1-carboxyvinyltransferase: murA (HF650_21200).
  UDP-N-acetyl-3-(1-carboxyvinyl)-D-glucosamine => UDP-N-acetylmuramate. UDP-N-acetylmuramate + NAD+ <=> UDP-N-acetyl-3-(1-carboxyvinyl)-D-glucosamine + NADH + H+ (R03191, EC 1.3.1.98). Catalysed by UDP-N-acetylmuramate dehydrogenase: murB (HF650_23110).
  UDP-N-acetylmuramate => UDP-N-acetylmuramoyl-L-alanine. ATP + UDP-N-acetylmuramate + L-Alanine <=> ADP + Orthophosphate + UDP-N-acetylmuramoyl-L-alanine (R03193, EC 6.3.2.8). Catalysed by UDP-N-acetylmuramate--alanine ligase: murC (HF650_04230).
  UDP-N-acetylmuramoyl-L-alanine => UDP-N-acetylmuramoyl-L-alanyl-D-glutamate. ATP + UDP-N-acetylmuramoyl-L-alanine + D-Glutamate <=> ADP + Orthophosphate + UDP-N-acetylmuramoyl-L-alanyl-D-glutamate (R02783, EC 6.3.2.9). Catalysed by UDP-N-acetylmuramoylalanine--D-glutamate ligase: murD (HF650_04215).
  UDP-N-acetylmuramoyl-L-alanyl-gamma-D-glutamyl-L-lysine + D-Alanyl-D-alanine => UDPMurNAc(oyl-L-Ala-D-gamma-Glu-L-Lys-D-Ala-D-Ala). ATP + UDP-N-acetylmuramoyl-L-alanyl-gamma-D-glutamyl-L-lysine + D-Alanyl-D-alanine <=> ADP + Orthophosphate + UDPMurNAc(oyl-L-Ala-D-gamma-Glu-L-Lys-D-Ala-D-Ala) (R04573, EC 6.3.2.10). Catalysed by UDP-N-acetylmuramoyl-tripeptide--D-alanyl-D-alanine ligase: murF (HF650_04205).
  UDPMurNAc(oyl-L-Ala-D-gamma-Glu-L-Lys-D-Ala-D-Ala) + di-trans,poly-cis-Undecaprenyl phosphate => MurAc(oyl-L-Ala-D-gamma-Glu-L-Lys-D-Ala-D-Ala)-diphospho-undecaprenol. UDPMurNAc(oyl-L-Ala-D-gamma-Glu-L-Lys-D-Ala-D-Ala) + di-trans,poly-cis-Undecaprenyl phosphate <=> UMP + MurAc(oyl-L-Ala-D-gamma-Glu-L-Lys-D-Ala-D-Ala)-diphospho-undecaprenol (R05629, EC 2.7.8.13). Catalysed by phospho-N-acetylmuramoyl-pentapeptide-transferase: mraY (HF650_04210).
  MurAc(oyl-L-Ala-D-gamma-Glu-L-Lys-D-Ala-D-Ala)-diphospho-undecaprenol => Undecaprenyl-diphospho-N-acetylmuramoyl-(N-acetylglucosamine)-L-alanyl-gamma-D-glutamyl-L-lysyl-D-alanyl-D-alanine. MurAc(oyl-L-Ala-D-gamma-Glu-L-Lys-D-Ala-D-Ala)-diphospho-undecaprenol + UDP-N-acetyl-alpha-D-glucosamine <=> Undecaprenyl-diphospho-N-acetylmuramoyl-(N-acetylglucosamine)-L-alanyl-gamma-D-glutamyl-L-lysyl-D-alanyl-D-alanine + UDP (R05662, EC 2.4.1.227). Catalysed by UDP-N-acetylglucosamine--N-acetylmuramyl-(pentapeptide) pyrophosphoryl-undecaprenol N-acetylglucosamine transferase: murG (HF650_04225).
  UDP-N-acetylmuramoyl-L-alanyl-D-glutamate => UDP-N-acetylmuramoyl-L-alanyl-gamma-D-glutamyl-meso-2,6-diaminopimelate. ATP + UDP-N-acetylmuramoyl-L-alanyl-D-glutamate + meso-2,6-Diaminoheptanedioate <=> ADP + Orthophosphate + UDP-N-acetylmuramoyl-L-alanyl-gamma-D-glutamyl-meso-2,6-diaminopimelate (R02788, EC 6.3.2.13). Catalysed by UDP-N-acetylmuramoyl-L-alanyl-D-glutamate--2,6-diaminopimelate ligase: murE (HF650_04200).
  UDP-N-acetylmuramoyl-L-alanyl-gamma-D-glutamyl-meso-2,6-diaminopimelate + D-Alanyl-D-alanine => UDP-N-acetylmuramoyl-L-alanyl-D-glutamyl-6-carboxy-L-lysyl-D-alanyl-D-alanine. ATP + UDP-N-acetylmuramoyl-L-alanyl-gamma-D-glutamyl-meso-2,6-diaminopimelate + D-Alanyl-D-alanine <=> ADP + Orthophosphate + UDP-N-acetylmuramoyl-L-alanyl-D-glutamyl-6-carboxy-L-lysyl-D-alanyl-D-alanine (R04617, EC 6.3.2.10). Catalysed by UDP-N-acetylmuramoyl-tripeptide--D-alanyl-D-alanine ligase: murF.
  UDP-N-acetylmuramoyl-L-alanyl-D-glutamyl-6-carboxy-L-lysyl-D-alanyl-D-alanine + di-trans,poly-cis-Undecaprenyl phosphate => Undecaprenyl-diphospho-N-acetylmuramoyl-L-alanyl-D-glutamyl-meso-2,6-diaminopimeloyl-D-alanyl-D-alanine. UDP-N-acetylmuramoyl-L-alanyl-D-glutamyl-6-carboxy-L-lysyl-D-alanyl-D-alanine + di-trans,poly-cis-Undecaprenyl phosphate <=> UMP + Undecaprenyl-diphospho-N-acetylmuramoyl-L-alanyl-D-glutamyl-meso-2,6-diaminopimeloyl-D-alanyl-D-alanine (R05630, EC 2.7.8.13). Catalysed by phospho-N-acetylmuramoyl-pentapeptide-transferase: mraY.
  Undecaprenyl-diphospho-N-acetylmuramoyl-L-alanyl-D-glutamyl-meso-2,6-diaminopimeloyl-D-alanyl-D-alanine => Undecaprenyl-diphospho-N-acetylmuramoyl-(N-acetylglucosamine)-L-alanyl-D-glutamyl-meso-2,6-diaminopimeloyl-D-alanyl-D-alanine. Undecaprenyl-diphospho-N-acetylmuramoyl-L-alanyl-D-glutamyl-meso-2,6-diaminopimeloyl-D-alanyl-D-alanine + UDP-N-acetyl-alpha-D-glucosamine <=> Undecaprenyl-diphospho-N-acetylmuramoyl-(N-acetylglucosamine)-L-alanyl-D-glutamyl-meso-2,6-diaminopimeloyl-D-alanyl-D-alanine + UDP (R05032, EC 2.4.1.227). Catalysed by UDP-N-acetylglucosamine--N-acetylmuramyl-(pentapeptide) pyrophosphoryl-undecaprenol N-acetylglucosamine transferase: murG.
  UDP-N-acetyl-3-(1-carboxyvinyl)-D-glucosamine => UDP-N-acetylmuramate. UDP-N-acetylmuramate + NADP+ <=> UDP-N-acetyl-3-(1-carboxyvinyl)-D-glucosamine + NADPH + H+ (R03192, EC 1.3.1.98). Catalysed by UDP-N-acetylmuramate dehydrogenase: murB.
  D-Alanine <=> D-Alanyl-D-alanine. ATP + 2 D-Alanine <=> ADP + Orthophosphate + D-Alanyl-D-alanine (R01150, EC 6.3.2.4). Catalysed by D-alanine-D-alanine ligase: HF650_04235, ddlA (HF650_05320).
  trans,trans-Farnesyl diphosphate => di-trans,poly-cis-Undecaprenyl diphosphate. trans,trans-Farnesyl diphosphate + 8 Isopentenyl diphosphate <=> di-trans,poly-cis-Undecaprenyl diphosphate + 8 Diphosphate (R06447, EC 2.5.1.31). Catalysed by undecaprenyl diphosphate synthase: ispU (HF650_04610).
  di-trans,poly-cis-Undecaprenyl diphosphate => di-trans,poly-cis-Undecaprenyl phosphate. di-trans,poly-cis-Undecaprenyl diphosphate + H2O <=> di-trans,poly-cis-Undecaprenyl phosphate + Orthophosphate (R05627, EC 3.6.1.27). Catalysed by undecaprenyl-diphosphatase: bacA (HF650_20675); undecaprenyl-diphosphatase: ybjG (HF650_08240).

Other genes on the map:
  mtgA (HF650_21290): monofunctional biosynthetic peptidoglycan transglycosylase [K03814; EC 2.4.99.28]
  mrcA (HF650_22030): peptidoglycan glycosyltransferase/peptidoglycan DD-transpeptidase MrcA [K05366; EC 2.4.99.28, 3.4.16.4]
  mrcB (HF650_04495): bifunctional glycosyl transferase/transpeptidase [K05365; EC 2.4.99.28, 3.4.16.4]
  pbpC (HF650_17590): peptidoglycan glycosyltransferase PbpC [K05367; EC 2.4.99.28]
  mrdA (HF650_07020): peptidoglycan DD-transpeptidase MrdA [K05515; EC 3.4.16.4]
  HF650_04195: peptidoglycan glycosyltransferase FtsI [K03587; EC 3.4.16.4]
  dacA (HF650_07005): D-alanyl-D-alanine carboxypeptidase DacA [K07258; EC 3.4.16.4]
  dacC (HF650_08230): serine-type D-Ala-D-Ala carboxypeptidase [K07258; EC 3.4.16.4]
  dacD (HF650_15135): serine-type D-Ala-D-Ala carboxypeptidase DacD [K07258; EC 3.4.16.4]
  dacB (HF650_21165): serine-type D-Ala-D-Ala carboxypeptidase [K07259; EC 3.4.16.4, 3.4.21.-]
